KBase model GCF_001702175.1: Transport, Inner Membrane
Organism: Secundilactobacillus paracollinoides
41 reactions and 61 genes.
The model file names no subsystems; reactions are grouped by the subsystem or pathway that their identifiers have in BiGG, VMH, KEGG or MetaCyc, so a group may be only a fragment of its pathway.

reaction | equation | compartment | EC | gene rule | PMID
Cob(1)alamin transport via ABC system | H2O [cytosol] + ATP [cytosol] + Cbl [extracellular space] -> ADP [cytosol] + Phosphate [cytosol] + H+ [cytosol] + Cbl [cytosol] | several | 3.6.3.33 | AYR62_RS00665 | -
D-glucosamine transport via PEP:Pyr PTS | Phosphoenolpyruvate [cytosol] + GLUM [extracellular space] <-> Pyruvate [cytosol] + D-Glucosamine phosphate [cytosol] | several | - | AYR62_RS07830 | -
D-fructose transport via PEP:Pyr PTS | Phosphoenolpyruvate [cytosol] + D-Fructose [extracellular space] <-> Pyruvate [cytosol] + D-fructose-1-phosphate [cytosol] | several | - | AYR62_RS07830 | -
mannitol transport via PEP:Pyr PTS | Phosphoenolpyruvate [cytosol] + D-Mannitol [extracellular space] <-> Pyruvate [cytosol] + D-mannitol-1-phosphate [cytosol] | several | - | AYR62_RS11930 and AYR62_RS07830 | -
maltose transport via PEP:Pyr PTS | Phosphoenolpyruvate [cytosol] + Maltose [extracellular space] <-> Pyruvate [cytosol] + maltose-6-phosphate [cytosol] | several | - | AYR62_RS07830 | -
sucrose transport via PEP:Pyr PTS | Phosphoenolpyruvate [cytosol] + Sucrose [extracellular space] <-> Pyruvate [cytosol] + 6-Phosphosucrose [cytosol] | several | - | AYR62_RS07830 | -
Galactitol transport via PEP:Pyr PTS | Phosphoenolpyruvate [cytosol] + Dulcose [extracellular space] <-> Pyruvate [cytosol] + Galactitol 1-phosphate [cytosol] | several | - | AYR62_RS07830 | -
N-Acetyl-D-glucosamine transport via PEP:Pyr PTS | Phosphoenolpyruvate [cytosol] + N-Acetyl-D-glucosamine [extracellular space] <-> Pyruvate [cytosol] + N-Acetyl-D-glucosamine 6-phosphate [cytosol] | several | - | AYR62_RS07830 | -
arbutin transport via PEP:Pyr PTS | Phosphoenolpyruvate [cytosol] + Ursin [extracellular space] <-> Pyruvate [cytosol] + Arbutin-6P [cytosol] | several | - | AYR62_RS07830 | -
D-sorbitol transport via PEP:Pyr PTS | Phosphoenolpyruvate [cytosol] + Sorbitol [extracellular space] <-> Pyruvate [cytosol] + Sorbitol 6-phosphate [cytosol] | several | - | AYR62_RS07830 | -
D-mannose transport via PEP:Pyr PTS | Phosphoenolpyruvate [cytosol] + D-Mannose [extracellular space] <-> Pyruvate [cytosol] + D-mannose-6-phosphate [cytosol] | several | - | AYR62_RS08375 or (AYR62_RS08390 and AYR62_RS07830 and AYR62_RS08385 and AYR62_RS08380) | -
D-glucose transport via PEP:Pyr PTS | D-Glucose [extracellular space] + Phosphoenolpyruvate [cytosol] <-> Pyruvate [cytosol] + D-glucose-6-phosphate [cytosol] | several | - | AYR62_RS07830 | -
trehalose transport via PEP:Pyr PTS | Phosphoenolpyruvate [cytosol] + TRHL [extracellular space] <-> Pyruvate [cytosol] + Trehalose 6-phosphate [cytosol] | several | - | AYR62_RS07830 | -
ATP phosphohydrolase (glycerol-3-phosphate-importing) | H2O [cytosol] + ATP [cytosol] + Glycerol-3-phosphate [extracellular space] -> ADP [cytosol] + Phosphate [cytosol] + H+ [cytosol] + Glycerol-3-phosphate [cytosol] | several | 3.6.3.20, 7.6.2.j | AYR62_RS11250 or AYR62_RS11255 | -
Na+/glutamate symport | L-Glutamate [extracellular space] + Na+ [extracellular space] <-> L-Glutamate [cytosol] + Na+ [cytosol] | several | - | AYR62_RS00045 and AYR62_RS14425 | -
nonpolar-amino-acid-transporting ATPase | H2O [cytosol] + ATP [cytosol] + L-Leucine [extracellular space] -> ADP [cytosol] + Phosphate [cytosol] + H+ [cytosol] + L-Leucine [cytosol] | several | 3.6.3.22 | AYR62_RS14280 or AYR62_RS14290 or AYR62_RS14285 or AYR62_RS14295 | -
D-gluconate transport via proton symport, reversible | H+ [extracellular space] + GLCN [extracellular space] <-> H+ [cytosol] + GLCN [cytosol] | several | - | AYR62_RS07995 and AYR62_RS01745 | -
arginine/ornithine antiporter | L-Arginine [extracellular space] + Ornithine [cytosol] <-> L-Arginine [cytosol] + Ornithine [extracellular space] | several | - | AYR62_RS11335 and AYR62_RS12865 and AYR62_RS15290 and AYR62_RS09245 and AYR62_RS04555 and AYR62_RS12225 | -
nonpolar-amino-acid-transporting ATPase | H2O [cytosol] + ATP [cytosol] + L-Methionine [extracellular space] -> ADP [cytosol] + Phosphate [cytosol] + L-Methionine [cytosol] + H+ [cytosol] | several | 3.6.3.22 | AYR62_RS09610 and AYR62_RS03895 and AYR62_RS09605 and AYR62_RS03900 | -
choline transport via ABC system | H2O [cytosol] + ATP [cytosol] + Choline [extracellular space] -> ADP [cytosol] + Phosphate [cytosol] + H+ [cytosol] + Choline [cytosol] | several | - | AYR62_RS11120 and AYR62_RS11130 and AYR62_RS11125 and AYR62_RS11115 | -
ethanesulfonate transport via ABC system | H2O [cytosol] + ATP [cytosol] + ethanesulfonate [extracellular space] -> ADP [cytosol] + Phosphate [cytosol] + H+ [cytosol] + ethanesulfonate [cytosol] | several | - | AYR62_RS10740 and AYR62_RS10745 | -
ATP phosphohydrolase (taurine-importing) | H2O [cytosol] + ATP [cytosol] + Taurine [extracellular space] -> ADP [cytosol] + Phosphate [cytosol] + H+ [cytosol] + Taurine [cytosol] | several | 3.6.3.36, 3.A.1.17.- | (AYR62_RS10740 and AYR62_RS10745) or (AYR62_RS10750 and AYR62_RS10780) or AYR62_RS08460 or AYR62_RS08465 | -
spermidine transport via ABC system | H2O [cytosol] + ATP [cytosol] + Spermidine [extracellular space] -> ADP [cytosol] + Phosphate [cytosol] + H+ [cytosol] + Spermidine [cytosol] | several | 3.6.3.31 | AYR62_RS09430 and AYR62_RS09440 and AYR62_RS09445 and AYR62_RS09435 and AYR62_RS11260 | -
D-xylose transport in via proton symport | H+ [extracellular space] + Xylose [extracellular space] <-> H+ [cytosol] + Xylose [cytosol] | several | - | (AYR62_RS11000 and AYR62_RS11585 and AYR62_RS10485 and AYR62_RS00500) or AYR62_RS00805 | -
D-methionine transport via ABC system | H2O [cytosol] + ATP [cytosol] + D-Methionine [extracellular space] -> ADP [cytosol] + Phosphate [cytosol] + H+ [cytosol] + D-Methionine [cytosol] | several | 7.4.2.j | AYR62_RS09605 and AYR62_RS09610 and AYR62_RS03895 and AYR62_RS03900 | -
putrescine transport via ABC system | H2O [cytosol] + ATP [cytosol] + Putrescine [extracellular space] -> ADP [cytosol] + Phosphate [cytosol] + H+ [cytosol] + Putrescine [cytosol] | several | 3.6.3.31 | AYR62_RS09440 and AYR62_RS09445 and AYR62_RS11260 and AYR62_RS09435 and AYR62_RS09430 | -
D-galactose transport in via proton symport | H+ [extracellular space] + Galactose [extracellular space] <-> H+ [cytosol] + Galactose [cytosol] | several | - | AYR62_RS15535 and AYR62_RS09535 | -
Isethionate transport via ABC system | H2O [cytosol] + ATP [cytosol] + Isethionate [extracellular space] -> ADP [cytosol] + Phosphate [cytosol] + H+ [cytosol] + Isethionate [cytosol] | several | - | AYR62_RS10740 and AYR62_RS10745 | -
butanesulfonate transport via ABC system | H2O [cytosol] + ATP [cytosol] + butanesulfonate [extracellular space] -> ADP [cytosol] + Phosphate [cytosol] + H+ [cytosol] + butanesulfonate [cytosol] | several | - | AYR62_RS10740 and AYR62_RS10745 | -
Glycine betaine transport via ABC system | H2O [cytosol] + ATP [cytosol] + BET [extracellular space] -> ADP [cytosol] + Phosphate [cytosol] + H+ [cytosol] + BET [cytosol] | several | 3.A.1.12.- | AYR62_RS07945 or (AYR62_RS07940 and AYR62_RS00030) | -
nonpolar-amino-acid-transporting ATPase | H2O [cytosol] + ATP [cytosol] + L-Proline [extracellular space] -> ADP [cytosol] + Phosphate [cytosol] + H+ [cytosol] + L-Proline [cytosol] | several | 3.6.3.22 | AYR62_RS07945 or (AYR62_RS07940 and AYR62_RS00030) | -
manganese transport in via proton symport | Mn2+ [extracellular space] + H+ [extracellular space] -> Mn2+ [cytosol] + H+ [cytosol] | several | 2.A.55.-.- | AYR62_RS14635 | -
Carnitine-ABC transport | H2O [cytosol] + ATP [cytosol] + Carnitine [extracellular space] -> ADP [cytosol] + Phosphate [cytosol] + H+ [cytosol] + Carnitine [cytosol] | several | - | AYR62_RS11120 and AYR62_RS11130 and AYR62_RS11125 and AYR62_RS11115 | -
monosaccharide-transporting ATPase | H2O [cytosol] + ATP [cytosol] + D-Ribose [extracellular space] -> ADP [cytosol] + Phosphate [cytosol] + H+ [cytosol] + D-Ribose [cytosol] | several | 3.6.3.17 | AYR62_RS09530 and AYR62_RS15530 | -
sulfoacetate transport via ABC system | H2O [cytosol] + ATP [cytosol] + Sulfoacetate [extracellular space] -> ADP [cytosol] + Phosphate [cytosol] + H+ [cytosol] + Sulfoacetate [cytosol] | several | - | AYR62_RS10740 and AYR62_RS10745 | -
nonpolar-amino-acid-transporting ATPase | H2O [cytosol] + ATP [cytosol] + L-Isoleucine [extracellular space] -> ADP [cytosol] + Phosphate [cytosol] + H+ [cytosol] + L-Isoleucine [cytosol] | several | 3.6.3.22 | AYR62_RS14280 or AYR62_RS14290 or AYR62_RS14285 or AYR62_RS14295 | -
methanesulfonate transport via ABC system | H2O [cytosol] + ATP [cytosol] + methanesulfonate [extracellular space] -> ADP [cytosol] + Phosphate [cytosol] + H+ [cytosol] + methanesulfonate [cytosol] | several | - | AYR62_RS10740 and AYR62_RS10745 | -
ATP phosphohydrolase (polar-amino-acid-importing) | H2O [cytosol] + ATP [cytosol] + L-Glutamine [extracellular space] -> ADP [cytosol] + Phosphate [cytosol] + L-Glutamine [cytosol] + H+ [cytosol] | several | 3.6.3.21, 7.4.2.1 | AYR62_RS09075 and AYR62_RS09070 and AYR62_RS09060 | -
nonpolar-amino-acid-transporting ATPase | H2O [cytosol] + ATP [cytosol] + L-Valine [extracellular space] -> ADP [cytosol] + Phosphate [cytosol] + H+ [cytosol] + L-Valine [cytosol] | several | 3.6.3.22 | AYR62_RS14280 or AYR62_RS14290 or AYR62_RS14285 or AYR62_RS14295 | -
Lactose transport via proton symport | H+ [extracellular space] + LACT [extracellular space] <-> H+ [cytosol] + LACT [cytosol] | several | - | AYR62_RS10500 | -
thiamine transport via ABC system | H2O [cytosol] + ATP [cytosol] + Thiamin [extracellular space] -> ADP [cytosol] + Phosphate [cytosol] + H+ [cytosol] + Thiamin [cytosol] | several | 7.6.2.p | AYR62_RS09290 and AYR62_RS09295 | -